MetaCyc:uracil degradation I (reductive) in an organism or community that the file does not name
Subsystem of Model Exported from COBRA Toolbox (emilpaulitz/PCM), a genome-scale metabolic model of an organism or community that the file does not name. It holds 3 reactions and 1 gene.

- Nicotinamide adenine dinucleotide phosphate + 5,6-Dihydrouracil <-> Nicotinamide adenine dinucleotide phosphate - reduced + H+, proton + Uracil in the chloroplast. 5,6-Dihydrouracil:NADP+ oxidoreductase (EC 1.3.1.2), encoded by lcl_OU466859.2_prot_CAH2053441.1_1688.
- H2O, water + H+, proton + 3-Ureidopropionate -> CO2, carbon dioxide + Ammonia + beta-Alanine in the chloroplast. 3-ureidopropanoate amidohydrolase (EC 3.5.1.6), encoded by unknown gene. Evidence and GPR from Uniprot or BRENDA
- H2O, water + 5,6-Dihydrouracil <-> 3-Ureidopropionate in the chloroplast. 5,6-dihydrouracil amidohydrolase (EC 3.5.2.2), encoded by unknown gene. Evidence and GPR from Uniprot or BRENDA